P1_D1 (Mvgnu/glyclact): Amino Acid Metabolism
Organism: an organism or community that the file does not name
24 reactions and 2 genes.
The model file names no subsystems; reactions are grouped by the subsystem or pathway that their identifiers have in BiGG, VMH, KEGG or MetaCyc, so a group may be only a fragment of its pathway.

1. Acetolactate synthase (ACLS_b), EC 2.2.1.6
   (S)-2-Acetolactate + Thiamine diphosphate ⇌ Hydroxy ethyl Thiamin diphosphate + Pyruvate  (cytosol)

2. Aminopeptidase (AMPEP1)
   Gly asn L + H2O ⇌ L-Asparagine + Glycine  (cytosol)
   Genes: LEKOLBFH_01793

3. Aminopeptidase (AMPEP10)
   Gly asp L + H2O ⇌ L-Aspartate + Glycine  (cytosol)
   Genes: LEKOLBFH_01793

4. Aminopeptidase (AMPEP13)
   Ala L asp L + H2O ⇌ L-Alanine + L-Aspartate  (cytosol)
   Genes: LEKOLBFH_01793

5. Aminopeptidase (AMPEP12)
   Ala-Gln + H2O ⇌ L-Alanine + L-Glutamine  (cytosol)
   Genes: LEKOLBFH_01793

6. Aminopeptidase (AMPEP14)
   H2O + H+ + Met L ala L C8H16N2O3S ⇌ L-Alanine + L-Methionine  (cytosol)
   Genes: LEKOLBFH_01793

7. Aminopeptidase (AMPEP2)
   Ala-L-Thr-L + H2O ⇌ L-Alanine + L-Threonine  (cytosol)
   Genes: LEKOLBFH_01793

8. Aminopeptidase (AMPEP4)
   L-alanylglycine + H2O ⇌ L-Alanine + Glycine  (cytosol)
   Genes: LEKOLBFH_01793

9. Aminopeptidase (AMPEP5)
   Ala L glu L + H2O ⇌ L-Alanine + L-Glutamate  (cytosol)
   Genes: LEKOLBFH_01793

10. Aminopeptidase (AMPEP6)
   Ala-Leu + H2O ⇌ L-Alanine + L-Leucine  (cytosol)
   Genes: LEKOLBFH_01793

11. Aminopeptidase (AMPEP7)
   Ala-His + H2O ⇌ L-Alanine + L-Histidine  (cytosol)
   Genes: LEKOLBFH_01793

12. Gly-Leu aminopeptidase (GLYLEUAP)
   Gly-Leu + H2O ⇌ Glycine + L-Leucine + H+  (cytosol)
   Genes: LEKOLBFH_01793

13. Aminopeptidase (AMPEP3)
   Gly-Gln + H2O ⇌ L-Glutamine + Glycine  (cytosol)
   Genes: LEKOLBFH_01793

14. Aminopeptidase (AMPEP8)
   Gly glu L + H2O ⇌ L-Glutamate + Glycine  (cytosol)
   Genes: LEKOLBFH_01793

15. Aminopeptidase (AMPEP9)
   Gly-Met + H2O ⇌ Glycine + L-Methionine  (cytosol)
   Genes: LEKOLBFH_01793

16. Gly-Cys aminopeptidase (GLYCYSAP)
   Gly-Cys + H2O ⇌ L-Cysteine + Glycine + H+  (cytosol)
   Genes: LEKOLBFH_01793

17. Gly-Phe aminopeptidase (GLYPHEAP)
   Gly-Phe + H2O ⇌ Glycine + L-Phenylalanine + H+  (cytosol)
   Genes: LEKOLBFH_01793

18. Gly-Try aminopeptidase (GLYTYRAP)
   Gly-Tyr + H2O ⇌ Glycine + L-Tyrosine + H+  (cytosol)
   Genes: LEKOLBFH_01793

19. Aminopeptidase (AMPEP11)
   Gly pro L C7H12N2O3 + H2O → Glycine + H+ + L-Proline  (cytosol)
   Genes: LEKOLBFH_01793

20. Aminopeptidase (AMPEP16)
   H2O + Lysine-glutamine-glycine tripeptide → L-Glutamate + Glycine + L-Lysine  (cytosol)
   Genes: LEKOLBFH_01793

21. Aminopeptidase (AMPEP17)
   Glycine-glycine-glutamine tripeptide + H2O → L-Glutamine + 2 Glycine  (cytosol)
   Genes: LEKOLBFH_01793

22. Aminopeptidase (AMPEP18)
   H2O + Serine-glutamine-glycine tripeptide → L-Glutamate + Glycine + L-Serine  (cytosol)
   Genes: LEKOLBFH_01793

23. Cystathionine gamma-lyase (CYSGL)
   O-Acetyl-L-serine + L-Homocysteine → Acetate + L-Cystathionine + H+  (cytosol)
   Genes: LEKOLBFH_00705

24. 3-phosphoshikimate 1-carboxyvinyltransferase (PSCVT_1)
   Phosphoenolpyruvate + Shikimate 5-phosphate ⇌ 5-O-(1-Carboxyvinyl)-3-phosphoshikimate + Phosphate  (cytosol)